One subsystem of Lactobacillus hordei DSM 19519 (Tjmoutinho/Lactobacillus), a genome-scale metabolic model of Liquorilactobacillus hordei DSM 19519: 3 reactions and 3 genes.
The model file names no subsystems; reactions are grouped by the subsystem or pathway that their identifiers have in BiGG, VMH, KEGG or MetaCyc, so a group may be only a fragment of its pathway.

1. galactarate hydro-lyase (5-dehydro-4-deoxy-D-glucarate-forming), EC 4.2.1.42
   D-Mucic acid → H2O + 5-Dehydro-4-deoxy-D-glucarate  (cytosol)
   Genes: 1423759_._3_._peg_._219

2. rxn07493, EC 2.7.7.-, 2.7.7.69
   Phosphate + H+ + GDP-L-galactose ⇌ GDP + L-Galactose 1-phosphate  (cytosol)
   Genes: 1423759_._3_._peg_._17

3. 2-Dehydro-3-deoxy-L-arabinonate hydro-lyase, EC 4.2.1.141, 4.2.1.43
   2-Dehydro-3-deoxy-L-pentonate → H2O + 2,5-Dioxopentanoate  (cytosol)
   Genes: 1423759_._3_._peg_._1950

Genes: 1423759_._3_._peg_._219, 1423759_._3_._peg_._17, 1423759_._3_._peg_._1950

Subsystem: Ascorbate and aldarate metabolism